# Phosphatidylethanolamine Biosynthesis PE(18:1(9Z)/18:3(6Z,9Z,12Z)) (SMP0015267, PW016139)

Organism: Homo sapiens
Category: Metabolite Pathway / Metabolic

## Steps
1. Ethanolamine + Adenosine triphosphate => Adenosine diphosphate + Hydrogen Ion + O-Phosphoethanolamine; catalyst: Choline kinase alpha (CHKA); EC 2.7.1.82
2. Cytidine triphosphate + O-Phosphoethanolamine => CDP-Ethanolamine + Pyrophosphate; catalyst: Ethanolamine-phosphate cytidylyltransferase (PCYT2); EC 2.7.7.14
3. CDP-Ethanolamine + DG(18:1(9Z)/18:3(6Z,9Z,12Z)/0:0) => Cytidine monophosphate + PE(18:1(9Z)/18:3(6Z,9Z,12Z)); catalyst: Choline/ethanolaminephosphotransferase 1 (CEPT1)
4. PC(18:1(9Z)/18:3(6Z,9Z,12Z)) + L-Serine => Choline + PS(18:1(9Z)/18:3(6Z,9Z,12Z)); catalyst: Phosphatidylserine synthase 1 (PTDSS1); EC 2.7.8.-
5. PS(18:1(9Z)/18:3(6Z,9Z,12Z)) => Carbon dioxide + PE(18:1(9Z)/18:3(6Z,9Z,12Z)); catalyst: Phosphatidylserine decarboxylase proenzyme (PISD)

## Linked pathways
Phosphatidylcholine Biosynthesis via PC(18:1(9Z)/18:3(6Z,9Z,12Z))

## Proteins
Phosphatidylserine synthase 1 (PTDSS1, P48651); Phosphatidylserine decarboxylase proenzyme (PISD, Q9UG56); Ethanolamine-phosphate cytidylyltransferase (PCYT2, Q99447); Choline/ethanolaminephosphotransferase 1 (CEPT1, Q9Y6K0); Choline kinase alpha (CHKA, P35790)

## Metabolites
Adenosine diphosphate; Adenosine triphosphate; CDP-Ethanolamine; Carbon dioxide; Choline; Cytidine monophosphate; Cytidine triphosphate; DG(18:1(9Z)/18:3(6Z,9Z,12Z)/0:0); Ethanolamine; Hydrogen Ion; L-Serine; O-Phosphoethanolamine; PC(18:1(9Z)/18:3(6Z,9Z,12Z)); PE(18:1(9Z)/18:3(6Z,9Z,12Z)); PS(18:1(9Z)/18:3(6Z,9Z,12Z)); Pyrophosphate

## Summary
Phosphatidylethanolamines (PE) are a class of phospholipids that incorporate a phosphoric acid headgroup into a diacylglycerol backbone. They are the second most abundant phospholipid in eukaryotic cell membranes, and contrary to phosphatidylcholine, it is concentrated with phosphatidylserine in the cell membrane's inner leaflet. In Homo sapiens, there exist two phosphatidylethanolamine biosynthesis pathways. In the visualization, all enzymes that are dark green in colour are membrane-localized. The first pathway synthesizes phosphatidylethanolamine from ethanolamine via the Kennedy pathway. First, the cytosol-localized enzyme choline/ethanolamine kinase catalyzes the conversion of choline into phosphocholine. Second, choline-phosphate cytidylyltransferase, localized to the endoplasmic reticulum membrane, catalyzes the conversion of phosphocholine to CDP-choline. Last, choline/ethanolaminephosphotransferase catalyzes phosphatidylcholine biosynthesis from CDP-choline. It requires either magnesium or manganese ions as cofactors. Phosphatidylethanolamine is also synthesized from phosphatidylserine at the mitochondrial inner membrane by phosphatidylserine decarboxylase. Phosphatidylserine, itself, is synthesized using a base-exchange reaction with phosphatidylcholine. This reaction is catalyzed by phosphatidylserine synthase which is located in the endoplasmic reticulum membrane.

## References
PMID 22791820, PMID 10893425, PMID 19915674, PMID 1618328, PMID 16554811, PMID 15489334, PMID 9083101, PMID 14702039